Methionine and cysteine metabolism in Comamonas aquatica CJG
Subsystem of AGORA2 Comamonas aquatica CJG, a genome-scale metabolic model of Comamonas aquatica CJG, version 2.01. It holds 16 reactions and 19 genes.

- S-Adenosyl-L-homocysteine + H2O <-> Adenosine + L-homocysteine in the cytosol. Adenosylhomocysteinase (EC 3.3.1.1), encoded by MA05_RS03635.
- O-Acetyl-L-homoserine + Reduced thioredoxin + thiosulfate(2-) <-> Acetate + H+ + L-homocysteine + Sulfite + Oxidized thioredoxin in the cytosol. O-Acetyl-L-homoserine acetate-lyase (EC 2.5.1.49), encoded by MA05_RS07660 or MA05_RS12615 or MA05_RS08700 or MA05_RS10715.
- O-Acetyl-L-serine + Reduced thioredoxin + thiosulfate(2-) <-> Acetate + L-cysteine + H+ + Sulfite + Oxidized thioredoxin in the cytosol. cysteine synthase (Thiosulfate) (EC 2.5.1.47), encoded by MA05_RS15465.
- L-cysteine + H2O -> Hydrogen sulfide + Ammonium + Pyruvate in the cytosol. Cysteine Desulfhydrase (EC 4.4.1.1), encoded by MA05_RS10925.
- O-Acetyl-L-homoserine + Hydrogen sulfide -> Acetate + H+ + L-homocysteine in the cytosol. O-acetylhomoserine (thiol)-lyase (EC 2.5.1.49), encoded by MA05_RS08700 or MA05_RS10715 or MA05_RS07660 or MA05_RS12615.
- 5-Methyltetrahydrofolate + L-homocysteine <-> H+ + L-methionine + 5,6,7,8-Tetrahydrofolate in the cytosol. 5-MethyltetrahydrofolateL-homocysteine S-methyltransferase (EC 2.1.1.13), encoded by MA05_RS01375 or MA05_RS01460.
- ATP + H2O + L-methionine -> S-Adenosyl-L-methionine + phosphate + Diphosphate in the cytosol. Methionine Adenosyltransferase (EC 2.5.1.6), encoded by MA05_RS04190.
- L-Methionine Sulfoxide + Reduced thioredoxin <-> H2O + L-methionine + Oxidized thioredoxin in the cytosol. L-methionine-S-oxide reductase, reversible (EC 1.8.4.13, 1.8.4.14), encoded by MA05_RS10305.
- O-Acetyl-L-serine + Hydrogen sulfide -> Acetate + L-cysteine + H+ in the cytosol. cysteine synthase (EC 2.5.1.47), encoded by MA05_RS15465 or MA05_RS13530.
- Hydrogen sulfide + O-Succinyl-L-homoserine -> H+ + L-homocysteine + Succinate in the cytosol. O-succinylhomoserine lyase (H2S), irreversible (EC 4.2.99.9), encoded by MA05_RS07660 or MA05_RS12615 or MA05_RS08700 or MA05_RS10715.
- S-Adenosyl-L-homocysteine + H2O <-> Adenine + S-Ribosyl-L-homocysteine in the cytosol. S-adenosylhomocysteine nucleosidase reversible (EC 3.2.2.9), encoded by MA05_RS02215 and MA05_RS02215.
- L-cystathionine + H2O -> L-homocysteine + Ammonium + Pyruvate in the cytosol. cystathionine b-lyase (EC 4.4.1.8), encoded by MA05_RS10925.
- 1,2-Dihydroxy-5-(Methylthio)Pent-1-En-3-One + O2 -> 2-keto-4-methylthiobutyrate + Formate + H+ in the cytosol. Acireductone Dixoygenase 1 (Homo Sapiens), encoded by MA05_RS11590.
- Acetyl-CoA + L-homoserine <-> O-Acetyl-L-homoserine + CoA in the cytosol. homoserine O-trans-acetylase (EC 2.3.1.31), encoded by MA05_RS04630 or MA05_RS02050.
- Phosphoadenosine phosphosulfate + Reduced thioredoxin -> 2 H+ + adenosine 3,5-bismonophosphate(4-) + Sulfite + Oxidized thioredoxin in the cytosol. RE3009C, encoded by MA05_RS11205 and unknown gene.
- Acetyl-CoA + L-serine -> O-Acetyl-L-serine + CoA in the cytosol. Serine acetyltransferase (EC 2.3.1.30), encoded by MA05_RS15000 or MA05_RS07335.

Genes: MA05_RS03635, MA05_RS02215, MA05_RS08700, MA05_RS10715, MA05_RS07660, MA05_RS12615, MA05_RS10925, MA05_RS15465, MA05_RS13530, MA05_RS11590, MA05_RS04630, MA05_RS02050, MA05_RS04190, MA05_RS10305, MA05_RS01375, MA05_RS01460, MA05_RS11205, MA05_RS15000, MA05_RS07335